Leukotriene metabolism in Homo sapiens (part 5 of 10)
Subsystem of ecModel_batch (SysBioChalmers/EnzymeConstrained_humanModels), a genome-scale metabolic model of Homo sapiens. It holds 2073 reactions and 202 genes.

reaction | equation | compartment | EC | gene rule | PMID
(reversible) (No49) | 7.215e-06 prot_Q6ZPD8 [extracellular] + pmet_HMR_1091_REV [nucleus] => CoA [nucleus] + H+ [nucleus] + N-acetyl-LTE4 [nucleus] | several | - | DGAT2L6 | -
(reversible) (No50) | 7.215e-06 prot_Q8IYP9 [extracellular] + pmet_HMR_1091_REV [nucleus] => CoA [nucleus] + H+ [nucleus] + N-acetyl-LTE4 [nucleus] | several | - | ZDHHC23 | -
(No2) | 9.4162e-06 prot_Q5VTY9 [extracellular] + pmet_HMR_1091 [nucleus] => acetyl-CoA [nucleus] + leukotriene E4 [nucleus] | several | - | HHAT | -
(No3) | 0.00038389 prot_Q7L5N7 [extracellular] + pmet_HMR_1091 [nucleus] => acetyl-CoA [nucleus] + leukotriene E4 [nucleus] | several | - | LPCAT2 | -
(No4) | 9.4162e-06 prot_Q8WUY8 [extracellular] + pmet_HMR_1091 [nucleus] => acetyl-CoA [nucleus] + leukotriene E4 [nucleus] | several | - | NAT14 | -
(No5) | 4.2735e-08 prot_Q9Y371 [extracellular] + pmet_HMR_1091 [nucleus] => acetyl-CoA [nucleus] + leukotriene E4 [nucleus] | several | - | SH3GLB1 | -
(No6) | 9.4162e-06 prot_Q9ULC8 [extracellular] + pmet_HMR_1091 [nucleus] => acetyl-CoA [nucleus] + leukotriene E4 [nucleus] | several | - | ZDHHC8 | -
(No7) | 3.1095e-08 prot_Q9NST1 [extracellular] + pmet_HMR_1091 [nucleus] => acetyl-CoA [nucleus] + leukotriene E4 [nucleus] | several | - | PNPLA3 | -
(No8) | 9.2593e-05 prot_P41227 [extracellular] + pmet_HMR_1091 [nucleus] => acetyl-CoA [nucleus] + leukotriene E4 [nucleus] | several | - | NAA10 | -
(No9) | 9.4162e-06 prot_Q9H237 [extracellular] + pmet_HMR_1091 [nucleus] => acetyl-CoA [nucleus] + leukotriene E4 [nucleus] | several | - | PORCN | -
(No10) | 9.4162e-06 prot_Q96MV8 [extracellular] + pmet_HMR_1091 [nucleus] => acetyl-CoA [nucleus] + leukotriene E4 [nucleus] | several | - | ZDHHC15 | -
(No11) | 9.4162e-06 prot_Q8NCC3 [extracellular] + pmet_HMR_1091 [nucleus] => acetyl-CoA [nucleus] + leukotriene E4 [nucleus] | several | - | PLA2G15 | -
(No12) | 9.4162e-06 prot_Q9UIJ5 [extracellular] + pmet_HMR_1091 [nucleus] => acetyl-CoA [nucleus] + leukotriene E4 [nucleus] | several | - | ZDHHC2 | -
(No13) | 9.4162e-06 prot_O15498 [extracellular] + pmet_HMR_1091 [nucleus] => acetyl-CoA [nucleus] + leukotriene E4 [nucleus] | several | - | YKT6 | -
(No14) | 9.4162e-06 prot_Q9BTE0 [extracellular] + pmet_HMR_1091 [nucleus] => acetyl-CoA [nucleus] + leukotriene E4 [nucleus] | several | - | NAT9 | -
(No15) | 9.4162e-06 prot_Q86UY6 [extracellular] + pmet_HMR_1091 [nucleus] => acetyl-CoA [nucleus] + leukotriene E4 [nucleus] | several | - | NAA40 | -
(No16) | 0.00038389 prot_Q6P1A2 [extracellular] + pmet_HMR_1091 [nucleus] => acetyl-CoA [nucleus] + leukotriene E4 [nucleus] | several | - | LPCAT3 | -
(No17) | 0.0015432 prot_Q9GZZ1 [extracellular] + pmet_HMR_1091 [nucleus] => acetyl-CoA [nucleus] + leukotriene E4 [nucleus] | several | - | NAA50 | -
(No18) | 6.4901e-05 prot_Q9H7X0 [extracellular] + pmet_HMR_1091 [nucleus] => acetyl-CoA [nucleus] + leukotriene E4 [nucleus] | several | - | NAA60 | -
(No19) | 9.4162e-06 prot_Q92604 [extracellular] + pmet_HMR_1091 [nucleus] => acetyl-CoA [nucleus] + leukotriene E4 [nucleus] | several | - | LPGAT1 | -
(No20) | 9.4162e-06 prot_Q96N66 [extracellular] + pmet_HMR_1091 [nucleus] => acetyl-CoA [nucleus] + leukotriene E4 [nucleus] | several | - | MBOAT7 | -
(No21) | 9.4162e-06 prot_Q9NWW9 [extracellular] + pmet_HMR_1091 [nucleus] => acetyl-CoA [nucleus] + leukotriene E4 [nucleus] | several | - | PLAAT2 | -
(No22) | 9.4162e-06 prot_Q9H0A0 [extracellular] + pmet_HMR_1091 [nucleus] => acetyl-CoA [nucleus] + leukotriene E4 [nucleus] | several | - | NAT10 | -
(No23) | 9.4162e-06 prot_Q9NPG8 [extracellular] + pmet_HMR_1091 [nucleus] => acetyl-CoA [nucleus] + leukotriene E4 [nucleus] | several | - | ZDHHC4 | -
(No24) | 9.4162e-06 prot_Q5FWF5 [extracellular] + pmet_HMR_1091 [nucleus] => acetyl-CoA [nucleus] + leukotriene E4 [nucleus] | several | - | ESCO1 | -
(No25) | 9.4162e-06 prot_Q6ZWT7 [extracellular] + pmet_HMR_1091 [nucleus] => acetyl-CoA [nucleus] + leukotriene E4 [nucleus] | several | - | MBOAT2 | -
(No26) | 9.4162e-06 prot_Q9UHE5 [extracellular] + pmet_HMR_1091 [nucleus] => acetyl-CoA [nucleus] + leukotriene E4 [nucleus] | several | - | NAT8 | -
(No27) | 9.4162e-06 prot_Q9Y234 [extracellular] + pmet_HMR_1091 [nucleus] => acetyl-CoA [nucleus] + leukotriene E4 [nucleus] | several | - | LIPT1 | -
(No28) | 0.00038389 prot_Q8NF37 [extracellular] + pmet_HMR_1091 [nucleus] => acetyl-CoA [nucleus] + leukotriene E4 [nucleus] | several | - | LPCAT1 | -
(No29) | 9.4162e-06 prot_Q9NXF8 [extracellular] + pmet_HMR_1091 [nucleus] => acetyl-CoA [nucleus] + leukotriene E4 [nucleus] | several | - | ZDHHC7 | -
(No30) | 9.4162e-06 prot_Q9C0B5 [extracellular] + pmet_HMR_1091 [nucleus] => acetyl-CoA [nucleus] + leukotriene E4 [nucleus] | several | - | ZDHHC5 | -
(No31) | 9.4162e-06 prot_Q8WTX9 [extracellular] + pmet_HMR_1091 [nucleus] => acetyl-CoA [nucleus] + leukotriene E4 [nucleus] | several | - | ZDHHC1 | -
(No32) | 9.4162e-06 prot_Q96GR4 [extracellular] + pmet_HMR_1091 [nucleus] => acetyl-CoA [nucleus] + leukotriene E4 [nucleus] | several | - | ZDHHC12 | -
(No33) | 9.4162e-06 prot_Q9NYG2 [extracellular] + pmet_HMR_1091 [nucleus] => acetyl-CoA [nucleus] + leukotriene E4 [nucleus] | several | - | ZDHHC3 | -
(No34) | 9.4162e-06 prot_Q8WVZ1 [extracellular] + pmet_HMR_1091 [nucleus] => acetyl-CoA [nucleus] + leukotriene E4 [nucleus] | several | - | ZDHHC19 | -
(No35) | 9.4162e-06 prot_Q8N8M0 [extracellular] + pmet_HMR_1091 [nucleus] => acetyl-CoA [nucleus] + leukotriene E4 [nucleus] | several | - | NAT16 | -
(No36) | 9.4162e-06 prot_Q969W1 [extracellular] + pmet_HMR_1091 [nucleus] => acetyl-CoA [nucleus] + leukotriene E4 [nucleus] | several | - | ZDHHC16 | -
(No37) | 9.4162e-06 prot_Q56NI9 [extracellular] + pmet_HMR_1091 [nucleus] => acetyl-CoA [nucleus] + leukotriene E4 [nucleus] | several | - | ESCO2 | -
(No38) | 9.4162e-06 prot_Q6ZNC8 [extracellular] + pmet_HMR_1091 [nucleus] => acetyl-CoA [nucleus] + leukotriene E4 [nucleus] | several | - | MBOAT1 | -
(No39) | 9.4162e-06 prot_Q6UWP7 [extracellular] + pmet_HMR_1091 [nucleus] => acetyl-CoA [nucleus] + leukotriene E4 [nucleus] | several | - | LCLAT1 | -
(No40) | 0.0015432 prot_P61599 [extracellular] + pmet_HMR_1091 [nucleus] => acetyl-CoA [nucleus] + leukotriene E4 [nucleus] | several | - | NAA20 | -
(No41) | 9.4162e-06 prot_Q6UX98 [extracellular] + pmet_HMR_1091 [nucleus] => acetyl-CoA [nucleus] + leukotriene E4 [nucleus] | several | - | ZDHHC24 | -
(No42) | 9.4162e-06 prot_Q8IZN3 [extracellular] + pmet_HMR_1091 [nucleus] => acetyl-CoA [nucleus] + leukotriene E4 [nucleus] | several | - | ZDHHC14 | -
(No43) | 9.4162e-06 prot_Q8IVQ6 [extracellular] + pmet_HMR_1091 [nucleus] => acetyl-CoA [nucleus] + leukotriene E4 [nucleus] | several | - | ZDHHC21 | -
(No44) | 0.00038389 prot_Q643R3 [extracellular] + pmet_HMR_1091 [nucleus] => acetyl-CoA [nucleus] + leukotriene E4 [nucleus] | several | - | LPCAT4 | -
(No45) | 9.4162e-06 prot_Q8IUH4 [extracellular] + pmet_HMR_1091 [nucleus] => acetyl-CoA [nucleus] + leukotriene E4 [nucleus] | several | - | ZDHHC13 | -
(No46) | 9.4162e-06 prot_Q8N966 [extracellular] + pmet_HMR_1091 [nucleus] => acetyl-CoA [nucleus] + leukotriene E4 [nucleus] | several | - | ZDHHC22 | -
(No47) | 9.4162e-06 prot_Q96T53 [extracellular] + pmet_HMR_1091 [nucleus] => acetyl-CoA [nucleus] + leukotriene E4 [nucleus] | several | - | MBOAT4 | -
(No48) | 9.4162e-06 prot_Q5W0Z9 [extracellular] + pmet_HMR_1091 [nucleus] => acetyl-CoA [nucleus] + leukotriene E4 [nucleus] | several | - | ZDHHC20 | -
(No49) | 9.4162e-06 prot_Q6ZPD8 [extracellular] + pmet_HMR_1091 [nucleus] => acetyl-CoA [nucleus] + leukotriene E4 [nucleus] | several | - | DGAT2L6 | -
(No50) | 9.4162e-06 prot_Q8IYP9 [extracellular] + pmet_HMR_1091 [nucleus] => acetyl-CoA [nucleus] + leukotriene E4 [nucleus] | several | - | ZDHHC23 | -
(No51) | 9.4162e-06 prot_Q86VE3 [extracellular] + pmet_HMR_1091 [nucleus] => acetyl-CoA [nucleus] + leukotriene E4 [nucleus] | several | - | SATL1 | -
(No52) | 9.4162e-06 prot_Q8IUH5 [extracellular] + pmet_HMR_1091 [nucleus] => acetyl-CoA [nucleus] + leukotriene E4 [nucleus] | several | - | ZDHHC17 | -
(No53) | 9.4162e-06 prot_Q9Y397 [extracellular] + pmet_HMR_1091 [nucleus] => acetyl-CoA [nucleus] + leukotriene E4 [nucleus] | several | - | ZDHHC9 | -
(No54) | 9.4162e-06 prot_Q9H8X9 [extracellular] + pmet_HMR_1091 [nucleus] => acetyl-CoA [nucleus] + leukotriene E4 [nucleus] | several | - | ZDHHC11 | -
(No55) | 9.4162e-06 prot_Q5SZD4 [extracellular] + pmet_HMR_1091 [nucleus] => acetyl-CoA [nucleus] + leukotriene E4 [nucleus] | several | - | GLYATL3 | -
(No56) | 9.4162e-06 prot_Q9NUE0 [extracellular] + pmet_HMR_1091 [nucleus] => acetyl-CoA [nucleus] + leukotriene E4 [nucleus] | several | - | ZDHHC18 | -
(No57) | 9.4162e-06 prot_P0C7U3 [extracellular] + pmet_HMR_1091 [nucleus] => acetyl-CoA [nucleus] + leukotriene E4 [nucleus] | several | - | ZDHHC11B | -
(No58) | 9.4162e-06 prot_Q93015 [extracellular] + pmet_HMR_1091 [nucleus] => acetyl-CoA [nucleus] + leukotriene E4 [nucleus] | several | - | NAA80 | -
(arm) | 5,6-epoxytetraene + H2O + NADP+ => pmet_HMR_1093 | cytosol | - | ALOX5 or ALOX12 | -
(No1) | 0.034722 prot_P09917 [extracellular] + pmet_HMR_1093 [cytosol] => H+ [cytosol] + leukotriene A4 [cytosol] + NADPH [cytosol] + O2 [cytosol] | several | - | ALOX5 | -
(reversible) (arm) | H+ + leukotriene A4 + NADPH + O2 => pmet_HMR_1093_REV | cytosol | - | ALOX5 or ALOX12 | -
(reversible) (No1) | 0.034722 prot_P09917 [extracellular] + pmet_HMR_1093_REV [cytosol] => 5,6-epoxytetraene [cytosol] + H2O [cytosol] + NADP+ [cytosol] | several | - | ALOX5 | -
(reversible) (No2) | 2.1204e-05 prot_P18054 [extracellular] + pmet_HMR_1093_REV [cytosol] => 5,6-epoxytetraene [cytosol] + H2O [cytosol] + NADP+ [cytosol] | several | - | ALOX12 | -
(No2) | 6.0386e-06 prot_P18054 [extracellular] + pmet_HMR_1093 [cytosol] => H+ [cytosol] + leukotriene A4 [cytosol] + NADPH [cytosol] + O2 [cytosol] | several | - | ALOX12 | -
(No1) | 15-oxo-lipoxin A4 [cytosol] + H+ [cytosol] + NADH [cytosol] + 5.5556e-06 prot_P15428 [extracellular] => lipoxin A4 [cytosol] + NAD+ [cytosol] | several | - | HPGD | -
(reversible) (No1) | lipoxin A4 [cytosol] + NAD+ [cytosol] + 5.9102e-06 prot_P15428 [extracellular] => 15-oxo-lipoxin A4 [cytosol] + H+ [cytosol] + NADH [cytosol] | several | - | HPGD | -
(reversible) (arm) | 15-oxo-lipoxin A4 + H+ + NADPH => pmet_HMR_1098_REV | cytosol | - | HSD17B14 or HSD3B7 or DHRS2 or HTATIP2 or RDH10 or MDH1B or RDH12 or CBR4 or CTBP1 or RDH13 or BDH2 or HSD11B1L or SDR9C7 or SDR16C5 or HSD11B2 or SDR42E2 or SDR42E1 or WWOX or AKR1C1 or ADH5 or AKR1B10 or HSD17B11 or AKR1C4 or HSD17B8 or AKR1B15 or RDH14 | -
(reversible) (No1) | 1.5518e-06 prot_Q9BPX1 [extracellular] + pmet_HMR_1098_REV [cytosol] => 13,14-dihydro-15-oxo-lipoxin A4 [cytosol] + NADP+ [cytosol] | several | - | HSD17B14 | -
(arm) | 13,14-dihydro-15-oxo-lipoxin A4 + NADP+ => pmet_HMR_1098 | cytosol | - | HSD17B14 or HSD3B7 or DHRS2 or HTATIP2 or RDH10 or MDH1B or RDH12 or CBR4 or CTBP1 or RDH13 or BDH2 or HSD11B1L or SDR9C7 or SDR16C5 or HSD11B2 or SDR42E2 or SDR42E1 or WWOX or AKR1C1 or ADH5 or AKR1B10 or HSD17B11 or AKR1C4 or HSD17B8 or AKR1B15 or RDH14 | -
(No1) | 1.1067e-06 prot_Q9BPX1 [extracellular] + pmet_HMR_1098 [cytosol] => 15-oxo-lipoxin A4 [cytosol] + H+ [cytosol] + NADPH [cytosol] | several | - | HSD17B14 | -
(No2) | 0.0015753 prot_Q9H2F3 [extracellular] + pmet_HMR_1098 [cytosol] => 15-oxo-lipoxin A4 [cytosol] + H+ [cytosol] + NADPH [cytosol] | several | - | HSD3B7 | -
(No3) | 1.1067e-06 prot_Q13268 [extracellular] + pmet_HMR_1098 [cytosol] => 15-oxo-lipoxin A4 [cytosol] + H+ [cytosol] + NADPH [cytosol] | several | - | DHRS2 | -
(No4) | 1.1067e-06 prot_Q9BUP3 [extracellular] + pmet_HMR_1098 [cytosol] => 15-oxo-lipoxin A4 [cytosol] + H+ [cytosol] + NADPH [cytosol] | several | - | HTATIP2 | -
(No5) | 0.15432 prot_Q8IZV5 [extracellular] + pmet_HMR_1098 [cytosol] => 15-oxo-lipoxin A4 [cytosol] + H+ [cytosol] + NADPH [cytosol] | several | - | RDH10 | -
(No6) | 1.1067e-06 prot_Q5I0G3 [extracellular] + pmet_HMR_1098 [cytosol] => 15-oxo-lipoxin A4 [cytosol] + H+ [cytosol] + NADPH [cytosol] | several | - | MDH1B | -
(No7) | 1.1067e-06 prot_Q96NR8 [extracellular] + pmet_HMR_1098 [cytosol] => 15-oxo-lipoxin A4 [cytosol] + H+ [cytosol] + NADPH [cytosol] | several | - | RDH12 | -
(No8) | 1.1067e-06 prot_Q8N4T8 [extracellular] + pmet_HMR_1098 [cytosol] => 15-oxo-lipoxin A4 [cytosol] + H+ [cytosol] + NADPH [cytosol] | several | - | CBR4 | -
(No9) | 1.1067e-06 prot_Q13363 [extracellular] + pmet_HMR_1098 [cytosol] => 15-oxo-lipoxin A4 [cytosol] + H+ [cytosol] + NADPH [cytosol] | several | - | CTBP1 | -
(No10) | 1.1067e-06 prot_Q8NBN7 [extracellular] + pmet_HMR_1098 [cytosol] => 15-oxo-lipoxin A4 [cytosol] + H+ [cytosol] + NADPH [cytosol] | several | - | RDH13 | -
(No11) | 0.00054825 prot_Q9BUT1 [extracellular] + pmet_HMR_1098 [cytosol] => 15-oxo-lipoxin A4 [cytosol] + H+ [cytosol] + NADPH [cytosol] | several | - | BDH2 | -
(No12) | 1.1067e-06 prot_Q7Z5J1 [extracellular] + pmet_HMR_1098 [cytosol] => 15-oxo-lipoxin A4 [cytosol] + H+ [cytosol] + NADPH [cytosol] | several | - | HSD11B1L | -
(No13) | 1.1067e-06 prot_Q8NEX9 [extracellular] + pmet_HMR_1098 [cytosol] => 15-oxo-lipoxin A4 [cytosol] + H+ [cytosol] + NADPH [cytosol] | several | - | SDR9C7 | -
(No14) | 0.013889 prot_Q8N3Y7 [extracellular] + pmet_HMR_1098 [cytosol] => 15-oxo-lipoxin A4 [cytosol] + H+ [cytosol] + NADPH [cytosol] | several | - | SDR16C5 | -
(No15) | 1.1067e-06 prot_P80365 [extracellular] + pmet_HMR_1098 [cytosol] => 15-oxo-lipoxin A4 [cytosol] + H+ [cytosol] + NADPH [cytosol] | several | - | HSD11B2 | -
(No16) | 1.1067e-06 prot_A6NKP2 [extracellular] + pmet_HMR_1098 [cytosol] => 15-oxo-lipoxin A4 [cytosol] + H+ [cytosol] + NADPH [cytosol] | several | - | SDR42E2 | -
(No17) | 1.1067e-06 prot_Q8WUS8 [extracellular] + pmet_HMR_1098 [cytosol] => 15-oxo-lipoxin A4 [cytosol] + H+ [cytosol] + NADPH [cytosol] | several | - | SDR42E1 | -
(No18) | 1.1067e-06 prot_Q9NZC7 [extracellular] + pmet_HMR_1098 [cytosol] => 15-oxo-lipoxin A4 [cytosol] + H+ [cytosol] + NADPH [cytosol] | several | - | WWOX | -
(No19) | 0.00018275 prot_Q04828 [extracellular] + pmet_HMR_1098 [cytosol] => 15-oxo-lipoxin A4 [cytosol] + H+ [cytosol] + NADPH [cytosol] | several | - | AKR1C1 | -
(No20) | 9.812e-07 prot_P11766 [extracellular] + pmet_HMR_1098 [cytosol] => 15-oxo-lipoxin A4 [cytosol] + H+ [cytosol] + NADPH [cytosol] | several | - | ADH5 | -
(No21) | 1.1067e-06 prot_O60218 [extracellular] + pmet_HMR_1098 [cytosol] => 15-oxo-lipoxin A4 [cytosol] + H+ [cytosol] + NADPH [cytosol] | several | - | AKR1B10 | -
(No22) | 4.7893e-05 prot_Q8NBQ5 [extracellular] + pmet_HMR_1098 [cytosol] => 15-oxo-lipoxin A4 [cytosol] + H+ [cytosol] + NADPH [cytosol] | several | - | HSD17B11 | -
(No23) | 1.1067e-06 prot_P17516 [extracellular] + pmet_HMR_1098 [cytosol] => 15-oxo-lipoxin A4 [cytosol] + H+ [cytosol] + NADPH [cytosol] | several | - | AKR1C4 | -
(No24) | 4.7893e-05 prot_Q92506 [extracellular] + pmet_HMR_1098 [cytosol] => 15-oxo-lipoxin A4 [cytosol] + H+ [cytosol] + NADPH [cytosol] | several | - | HSD17B8 | -
(No25) | 4.7893e-05 prot_C9JRZ8 [extracellular] + pmet_HMR_1098 [cytosol] => 15-oxo-lipoxin A4 [cytosol] + H+ [cytosol] + NADPH [cytosol] | several | - | AKR1B15 | -
(No26) | 1.1067e-06 prot_Q9HBH5 [extracellular] + pmet_HMR_1098 [cytosol] => 15-oxo-lipoxin A4 [cytosol] + H+ [cytosol] + NADPH [cytosol] | several | - | RDH14 | -
(No1) | 13,14-dihydro-15-oxo-lipoxin A4 [cytosol] + H+ [cytosol] + NADPH [cytosol] + 5.5556e-06 prot_P15428 [extracellular] => 13,14-dihydro-lipoxin A4 [cytosol] + NADP+ [cytosol] | several | - | HPGD | -
(reversible) (No1) | 13,14-dihydro-lipoxin A4 [cytosol] + NADP+ [cytosol] + 5.5556e-06 prot_P15428 [extracellular] => 13,14-dihydro-15-oxo-lipoxin A4 [cytosol] + H+ [cytosol] + NADPH [cytosol] | several | - | HPGD | -
(reversible) (No2) | 0.0015753 prot_Q9H2F3 [extracellular] + pmet_HMR_1098_REV [cytosol] => 13,14-dihydro-15-oxo-lipoxin A4 [cytosol] + NADP+ [cytosol] | several | - | HSD3B7 | -
(reversible) (No3) | 1.5518e-06 prot_Q13268 [extracellular] + pmet_HMR_1098_REV [cytosol] => 13,14-dihydro-15-oxo-lipoxin A4 [cytosol] + NADP+ [cytosol] | several | - | DHRS2 | -
(reversible) (No4) | 1.5518e-06 prot_Q9BUP3 [extracellular] + pmet_HMR_1098_REV [cytosol] => 13,14-dihydro-15-oxo-lipoxin A4 [cytosol] + NADP+ [cytosol] | several | - | HTATIP2 | -
(reversible) (No5) | 0.50505 prot_Q8IZV5 [extracellular] + pmet_HMR_1098_REV [cytosol] => 13,14-dihydro-15-oxo-lipoxin A4 [cytosol] + NADP+ [cytosol] | several | - | RDH10 | -
(reversible) (No6) | 1.5518e-06 prot_Q5I0G3 [extracellular] + pmet_HMR_1098_REV [cytosol] => 13,14-dihydro-15-oxo-lipoxin A4 [cytosol] + NADP+ [cytosol] | several | - | MDH1B | -
(reversible) (No7) | 1.5518e-06 prot_Q96NR8 [extracellular] + pmet_HMR_1098_REV [cytosol] => 13,14-dihydro-15-oxo-lipoxin A4 [cytosol] + NADP+ [cytosol] | several | - | RDH12 | -
(reversible) (No8) | 1.5518e-06 prot_Q8N4T8 [extracellular] + pmet_HMR_1098_REV [cytosol] => 13,14-dihydro-15-oxo-lipoxin A4 [cytosol] + NADP+ [cytosol] | several | - | CBR4 | -
(reversible) (No9) | 1.5518e-06 prot_Q13363 [extracellular] + pmet_HMR_1098_REV [cytosol] => 13,14-dihydro-15-oxo-lipoxin A4 [cytosol] + NADP+ [cytosol] | several | - | CTBP1 | -
(reversible) (No10) | 1.5518e-06 prot_Q8NBN7 [extracellular] + pmet_HMR_1098_REV [cytosol] => 13,14-dihydro-15-oxo-lipoxin A4 [cytosol] + NADP+ [cytosol] | several | - | RDH13 | -
(reversible) (No11) | 0.00054825 prot_Q9BUT1 [extracellular] + pmet_HMR_1098_REV [cytosol] => 13,14-dihydro-15-oxo-lipoxin A4 [cytosol] + NADP+ [cytosol] | several | - | BDH2 | -
(reversible) (No12) | 1.5518e-06 prot_Q7Z5J1 [extracellular] + pmet_HMR_1098_REV [cytosol] => 13,14-dihydro-15-oxo-lipoxin A4 [cytosol] + NADP+ [cytosol] | several | - | HSD11B1L | -
(reversible) (No13) | 1.5518e-06 prot_Q8NEX9 [extracellular] + pmet_HMR_1098_REV [cytosol] => 13,14-dihydro-15-oxo-lipoxin A4 [cytosol] + NADP+ [cytosol] | several | - | SDR9C7 | -
(reversible) (No14) | 0.013889 prot_Q8N3Y7 [extracellular] + pmet_HMR_1098_REV [cytosol] => 13,14-dihydro-15-oxo-lipoxin A4 [cytosol] + NADP+ [cytosol] | several | - | SDR16C5 | -
(reversible) (No15) | 1.5518e-06 prot_P80365 [extracellular] + pmet_HMR_1098_REV [cytosol] => 13,14-dihydro-15-oxo-lipoxin A4 [cytosol] + NADP+ [cytosol] | several | - | HSD11B2 | -
(reversible) (No16) | 1.5518e-06 prot_A6NKP2 [extracellular] + pmet_HMR_1098_REV [cytosol] => 13,14-dihydro-15-oxo-lipoxin A4 [cytosol] + NADP+ [cytosol] | several | - | SDR42E2 | -
(reversible) (No17) | 1.5518e-06 prot_Q8WUS8 [extracellular] + pmet_HMR_1098_REV [cytosol] => 13,14-dihydro-15-oxo-lipoxin A4 [cytosol] + NADP+ [cytosol] | several | - | SDR42E1 | -
(reversible) (No18) | 1.5518e-06 prot_Q9NZC7 [extracellular] + pmet_HMR_1098_REV [cytosol] => 13,14-dihydro-15-oxo-lipoxin A4 [cytosol] + NADP+ [cytosol] | several | - | WWOX | -
(reversible) (No19) | 0.00019425 prot_Q04828 [extracellular] + pmet_HMR_1098_REV [cytosol] => 13,14-dihydro-15-oxo-lipoxin A4 [cytosol] + NADP+ [cytosol] | several | - | AKR1C1 | -
(reversible) (No20) | 5.7774e-08 prot_P11766 [extracellular] + pmet_HMR_1098_REV [cytosol] => 13,14-dihydro-15-oxo-lipoxin A4 [cytosol] + NADP+ [cytosol] | several | - | ADH5 | -
(reversible) (No21) | 1.5518e-06 prot_O60218 [extracellular] + pmet_HMR_1098_REV [cytosol] => 13,14-dihydro-15-oxo-lipoxin A4 [cytosol] + NADP+ [cytosol] | several | - | AKR1B10 | -
(reversible) (No22) | 4.7893e-05 prot_Q8NBQ5 [extracellular] + pmet_HMR_1098_REV [cytosol] => 13,14-dihydro-15-oxo-lipoxin A4 [cytosol] + NADP+ [cytosol] | several | - | HSD17B11 | -
(reversible) (No23) | 0.0036075 prot_P17516 [extracellular] + pmet_HMR_1098_REV [cytosol] => 13,14-dihydro-15-oxo-lipoxin A4 [cytosol] + NADP+ [cytosol] | several | - | AKR1C4 | -
(reversible) (No24) | 4.7893e-05 prot_Q92506 [extracellular] + pmet_HMR_1098_REV [cytosol] => 13,14-dihydro-15-oxo-lipoxin A4 [cytosol] + NADP+ [cytosol] | several | - | HSD17B8 | -
(reversible) (No25) | 4.7893e-05 prot_C9JRZ8 [extracellular] + pmet_HMR_1098_REV [cytosol] => 13,14-dihydro-15-oxo-lipoxin A4 [cytosol] + NADP+ [cytosol] | several | - | AKR1B15 | -
(reversible) (No26) | 1.5518e-06 prot_Q9HBH5 [extracellular] + pmet_HMR_1098_REV [cytosol] => 13,14-dihydro-15-oxo-lipoxin A4 [cytosol] + NADP+ [cytosol] | several | - | RDH14 | -
(arm) | 12-oxo-10,11-dihydro-20-COOH-LTB4 + NADP+ => pmet_HMR_1116 | cytosol | - | DHRS4 or CBR1 or CBR3 | -
(No1) | 1.1431e-06 prot_Q9BTZ2 [extracellular] + pmet_HMR_1116 [cytosol] => 12-oxo-20-carboxy-LTB4 [cytosol] + H+ [cytosol] + NADPH [cytosol] | several | - | DHRS4 | -
(reversible) (arm) | 12-oxo-20-carboxy-LTB4 + H+ + NADPH => pmet_HMR_1116_REV | cytosol | - | DHRS4 or CBR1 or CBR3 | -
(reversible) (No1) | 1.5518e-06 prot_Q9BTZ2 [extracellular] + pmet_HMR_1116_REV [cytosol] => 12-oxo-10,11-dihydro-20-COOH-LTB4 [cytosol] + NADP+ [cytosol] | several | - | DHRS4 | -
(reversible) (No2) | 1.5518e-06 prot_P16152 [extracellular] + pmet_HMR_1116_REV [cytosol] => 12-oxo-10,11-dihydro-20-COOH-LTB4 [cytosol] + NADP+ [cytosol] | several | - | CBR1 | -
(reversible) (No3) | 1.5518e-06 prot_O75828 [extracellular] + pmet_HMR_1116_REV [cytosol] => 12-oxo-10,11-dihydro-20-COOH-LTB4 [cytosol] + NADP+ [cytosol] | several | - | CBR3 | -
(No2) | 1.1431e-06 prot_P16152 [extracellular] + pmet_HMR_1116 [cytosol] => 12-oxo-20-carboxy-LTB4 [cytosol] + H+ [cytosol] + NADPH [cytosol] | several | - | CBR1 | -
(No3) | 1.1431e-06 prot_O75828 [extracellular] + pmet_HMR_1116 [cytosol] => 12-oxo-20-carboxy-LTB4 [cytosol] + H+ [cytosol] + NADPH [cytosol] | several | - | CBR3 | -
(arm) | 12-oxo-10,11-dihydro-20-COOH-LTB4 + NADP+ => pmet_HMR_1117 | endoplasmic reticulum | - | DHRS4 or CBR1 or CBR3 | -
(No1) | 1.1431e-06 prot_Q9BTZ2 [extracellular] + pmet_HMR_1117 [endoplasmic reticulum] => 12-oxo-20-carboxy-LTB4 [endoplasmic reticulum] + H+ [endoplasmic reticulum] + NADPH [endoplasmic reticulum] | several | - | DHRS4 | -
(reversible) (arm) | 12-oxo-20-carboxy-LTB4 + H+ + NADPH => pmet_HMR_1117_REV | endoplasmic reticulum | - | DHRS4 or CBR1 or CBR3 | -
(reversible) (No1) | 1.5518e-06 prot_Q9BTZ2 [extracellular] + pmet_HMR_1117_REV [endoplasmic reticulum] => 12-oxo-10,11-dihydro-20-COOH-LTB4 [endoplasmic reticulum] + NADP+ [endoplasmic reticulum] | several | - | DHRS4 | -
(reversible) (No2) | 1.5518e-06 prot_P16152 [extracellular] + pmet_HMR_1117_REV [endoplasmic reticulum] => 12-oxo-10,11-dihydro-20-COOH-LTB4 [endoplasmic reticulum] + NADP+ [endoplasmic reticulum] | several | - | CBR1 | -
(reversible) (No3) | 1.5518e-06 prot_O75828 [extracellular] + pmet_HMR_1117_REV [endoplasmic reticulum] => 12-oxo-10,11-dihydro-20-COOH-LTB4 [endoplasmic reticulum] + NADP+ [endoplasmic reticulum] | several | - | CBR3 | -
(No2) | 1.1431e-06 prot_P16152 [extracellular] + pmet_HMR_1117 [endoplasmic reticulum] => 12-oxo-20-carboxy-LTB4 [endoplasmic reticulum] + H+ [endoplasmic reticulum] + NADPH [endoplasmic reticulum] | several | - | CBR1 | -
(No3) | 1.1431e-06 prot_O75828 [extracellular] + pmet_HMR_1117 [endoplasmic reticulum] => 12-oxo-20-carboxy-LTB4 [endoplasmic reticulum] + H+ [endoplasmic reticulum] + NADPH [endoplasmic reticulum] | several | - | CBR3 | -
(arm) | 20-OH-LTB4 + NAD+ => pmet_HMR_1131 | endoplasmic reticulum | - | ADHFE1 or ADH6 or ADH1A or ADH7 or ADH1B or ADH5 or ADH4 or ADH1C | -
(No1) | 0.0064977 prot_Q8IWW8 [extracellular] + pmet_HMR_1131 [endoplasmic reticulum] => 20-oxo-LTB4 [endoplasmic reticulum] + H+ [endoplasmic reticulum] + NADH [endoplasmic reticulum] | several | - | ADHFE1 | -
(reversible) (arm) | 20-oxo-LTB4 + H+ + NADH => pmet_HMR_1131_REV | endoplasmic reticulum | - | ADHFE1 or ADH6 or ADH1A or ADH7 or ADH1B or ADH5 or ADH4 or ADH1C | -
(reversible) (No1) | 0.0064977 prot_Q8IWW8 [extracellular] + pmet_HMR_1131_REV [endoplasmic reticulum] => 20-OH-LTB4 [endoplasmic reticulum] + NAD+ [endoplasmic reticulum] | several | - | ADHFE1 | -
(reversible) (No2) | 3.1281e-05 prot_P28332 [extracellular] + pmet_HMR_1131_REV [endoplasmic reticulum] => 20-OH-LTB4 [endoplasmic reticulum] + NAD+ [endoplasmic reticulum] | several | - | ADH6 | -
(reversible) (No3) | 3.1281e-05 prot_P07327 [extracellular] + pmet_HMR_1131_REV [endoplasmic reticulum] => 20-OH-LTB4 [endoplasmic reticulum] + NAD+ [endoplasmic reticulum] | several | - | ADH1A | -
(reversible) (No4) | 3.1281e-05 prot_P40394 [extracellular] + pmet_HMR_1131_REV [endoplasmic reticulum] => 20-OH-LTB4 [endoplasmic reticulum] + NAD+ [endoplasmic reticulum] | several | - | ADH7 | -
(reversible) (No5) | 3.1281e-05 prot_P00325 [extracellular] + pmet_HMR_1131_REV [endoplasmic reticulum] => 20-OH-LTB4 [endoplasmic reticulum] + NAD+ [endoplasmic reticulum] | several | - | ADH1B | -
(reversible) (No6) | 5.4466e-07 prot_P11766 [extracellular] + pmet_HMR_1131_REV [endoplasmic reticulum] => 20-OH-LTB4 [endoplasmic reticulum] + NAD+ [endoplasmic reticulum] | several | - | ADH5 | -
(reversible) (No7) | 3.1281e-05 prot_P08319 [extracellular] + pmet_HMR_1131_REV [endoplasmic reticulum] => 20-OH-LTB4 [endoplasmic reticulum] + NAD+ [endoplasmic reticulum] | several | - | ADH4 | -
(reversible) (No8) | 3.1281e-05 prot_P00326 [extracellular] + pmet_HMR_1131_REV [endoplasmic reticulum] => 20-OH-LTB4 [endoplasmic reticulum] + NAD+ [endoplasmic reticulum] | several | - | ADH1C | -
(reversible) (arm) | 20-oxo-LTB4 + H2O + NAD+ => pmet_HMR_1134_REV | endoplasmic reticulum | - | ALDH3A2 or ALDH2 or ALDH1B1 or ALDH9A1 or ALDH7A1 | -
(reversible) (No1) | 7.9365e-05 prot_P51648 [extracellular] + pmet_HMR_1134_REV [endoplasmic reticulum] => 20-COOH-LTB4 [endoplasmic reticulum] + 2 H+ [endoplasmic reticulum] + NADH [endoplasmic reticulum] | several | - | ALDH3A2 | -
(arm) | 20-COOH-LTB4 + 2 H+ + NADH => pmet_HMR_1134 | endoplasmic reticulum | - | ALDH3A2 or ALDH2 or ALDH1B1 or ALDH9A1 or ALDH7A1 | -
(No1) | 1.1574e-06 prot_P51648 [extracellular] + pmet_HMR_1134 [endoplasmic reticulum] => 20-oxo-LTB4 [endoplasmic reticulum] + H2O [endoplasmic reticulum] + NAD+ [endoplasmic reticulum] | several | - | ALDH3A2 | -
(No2) | 1.1574e-06 prot_P05091 [extracellular] + pmet_HMR_1134 [endoplasmic reticulum] => 20-oxo-LTB4 [endoplasmic reticulum] + H2O [endoplasmic reticulum] + NAD+ [endoplasmic reticulum] | several | - | ALDH2 | -
(No3) | 1.1574e-06 prot_P30837 [extracellular] + pmet_HMR_1134 [endoplasmic reticulum] => 20-oxo-LTB4 [endoplasmic reticulum] + H2O [endoplasmic reticulum] + NAD+ [endoplasmic reticulum] | several | - | ALDH1B1 | -
(No4) | 1.1574e-06 prot_P49189 [extracellular] + pmet_HMR_1134 [endoplasmic reticulum] => 20-oxo-LTB4 [endoplasmic reticulum] + H2O [endoplasmic reticulum] + NAD+ [endoplasmic reticulum] | several | - | ALDH9A1 | -
(No5) | 1.1574e-06 prot_P49419 [extracellular] + pmet_HMR_1134 [endoplasmic reticulum] => 20-oxo-LTB4 [endoplasmic reticulum] + H2O [endoplasmic reticulum] + NAD+ [endoplasmic reticulum] | several | - | ALDH7A1 | -
(arm) | 20-COOH-LTB4 + ATP + CoA => pmet_HMR_1250 | endoplasmic reticulum | - | ACSL4 or ACSBG1 or ACSL3 or ACSBG2 or SLC27A2 or ACSL1 or ACSL6 or ACSL5 or MEIKIN | -
(No1) | 0.0095785 prot_O60488 [extracellular] + pmet_HMR_1250 [endoplasmic reticulum] => 20-CoA-20-oxo-LTB4 [endoplasmic reticulum] + AMP [endoplasmic reticulum] + PPi [endoplasmic reticulum] | several | - | ACSL4 | -
(reversible) (arm) | 20-CoA-20-oxo-LTB4 + AMP + PPi => pmet_HMR_1250_REV | endoplasmic reticulum | - | ACSL4 or ACSBG1 or ACSL3 or ACSBG2 or SLC27A2 or ACSL1 or ACSL6 or ACSL5 or MEIKIN | -
(reversible) (No1) | 0.00023148 prot_O60488 [extracellular] + pmet_HMR_1250_REV [endoplasmic reticulum] => 20-COOH-LTB4 [endoplasmic reticulum] + ATP [endoplasmic reticulum] + CoA [endoplasmic reticulum] | several | - | ACSL4 | -
(reversible) (No2) | 0.00023148 prot_Q96GR2 [extracellular] + pmet_HMR_1250_REV [endoplasmic reticulum] => 20-COOH-LTB4 [endoplasmic reticulum] + ATP [endoplasmic reticulum] + CoA [endoplasmic reticulum] | several | - | ACSBG1 | -
(reversible) (No3) | 0.00023148 prot_O95573 [extracellular] + pmet_HMR_1250_REV [endoplasmic reticulum] => 20-COOH-LTB4 [endoplasmic reticulum] + ATP [endoplasmic reticulum] + CoA [endoplasmic reticulum] | several | - | ACSL3 | -
(reversible) (No4) | 0.00023148 prot_Q5FVE4 [extracellular] + pmet_HMR_1250_REV [endoplasmic reticulum] => 20-COOH-LTB4 [endoplasmic reticulum] + ATP [endoplasmic reticulum] + CoA [endoplasmic reticulum] | several | - | ACSBG2 | -
(reversible) (No5) | 0.00023148 prot_O14975 [extracellular] + pmet_HMR_1250_REV [endoplasmic reticulum] => 20-COOH-LTB4 [endoplasmic reticulum] + ATP [endoplasmic reticulum] + CoA [endoplasmic reticulum] | several | - | SLC27A2 | -
(reversible) (No6) | 0.00023148 prot_P33121 [extracellular] + pmet_HMR_1250_REV [endoplasmic reticulum] => 20-COOH-LTB4 [endoplasmic reticulum] + ATP [endoplasmic reticulum] + CoA [endoplasmic reticulum] | several | - | ACSL1 | -
(reversible) (No7) | 0.00023148 prot_Q9UKU0 [extracellular] + pmet_HMR_1250_REV [endoplasmic reticulum] => 20-COOH-LTB4 [endoplasmic reticulum] + ATP [endoplasmic reticulum] + CoA [endoplasmic reticulum] | several | - | ACSL6 | -
(reversible) (No8) | 0.00023148 prot_Q9ULC5 [extracellular] + pmet_HMR_1250_REV [endoplasmic reticulum] => 20-COOH-LTB4 [endoplasmic reticulum] + ATP [endoplasmic reticulum] + CoA [endoplasmic reticulum] | several | - | ACSL5 | -
(reversible) (No9) | 0.00023148 prot_A0A087WXM9 [extracellular] + pmet_HMR_1250_REV [endoplasmic reticulum] => 20-COOH-LTB4 [endoplasmic reticulum] + ATP [endoplasmic reticulum] + CoA [endoplasmic reticulum] | several | - | MEIKIN | -
(No2) | 0.0095785 prot_Q96GR2 [extracellular] + pmet_HMR_1250 [endoplasmic reticulum] => 20-CoA-20-oxo-LTB4 [endoplasmic reticulum] + AMP [endoplasmic reticulum] + PPi [endoplasmic reticulum] | several | - | ACSBG1 | -
(No3) | 0.0095785 prot_O95573 [extracellular] + pmet_HMR_1250 [endoplasmic reticulum] => 20-CoA-20-oxo-LTB4 [endoplasmic reticulum] + AMP [endoplasmic reticulum] + PPi [endoplasmic reticulum] | several | - | ACSL3 | -
(No4) | 0.0095785 prot_Q5FVE4 [extracellular] + pmet_HMR_1250 [endoplasmic reticulum] => 20-CoA-20-oxo-LTB4 [endoplasmic reticulum] + AMP [endoplasmic reticulum] + PPi [endoplasmic reticulum] | several | - | ACSBG2 | -
(No5) | 0.0095785 prot_O14975 [extracellular] + pmet_HMR_1250 [endoplasmic reticulum] => 20-CoA-20-oxo-LTB4 [endoplasmic reticulum] + AMP [endoplasmic reticulum] + PPi [endoplasmic reticulum] | several | - | SLC27A2 | -
(No6) | 0.0095785 prot_P33121 [extracellular] + pmet_HMR_1250 [endoplasmic reticulum] => 20-CoA-20-oxo-LTB4 [endoplasmic reticulum] + AMP [endoplasmic reticulum] + PPi [endoplasmic reticulum] | several | - | ACSL1 | -
(No7) | 0.0095785 prot_Q9UKU0 [extracellular] + pmet_HMR_1250 [endoplasmic reticulum] => 20-CoA-20-oxo-LTB4 [endoplasmic reticulum] + AMP [endoplasmic reticulum] + PPi [endoplasmic reticulum] | several | - | ACSL6 | -
(No8) | 0.0095785 prot_Q9ULC5 [extracellular] + pmet_HMR_1250 [endoplasmic reticulum] => 20-CoA-20-oxo-LTB4 [endoplasmic reticulum] + AMP [endoplasmic reticulum] + PPi [endoplasmic reticulum] | several | - | ACSL5 | -
(No9) | 0.0095785 prot_A0A087WXM9 [extracellular] + pmet_HMR_1250 [endoplasmic reticulum] => 20-CoA-20-oxo-LTB4 [endoplasmic reticulum] + AMP [endoplasmic reticulum] + PPi [endoplasmic reticulum] | several | - | MEIKIN | -
(reversible) (No2) | 7.9365e-05 prot_P05091 [extracellular] + pmet_HMR_1134_REV [endoplasmic reticulum] => 20-COOH-LTB4 [endoplasmic reticulum] + 2 H+ [endoplasmic reticulum] + NADH [endoplasmic reticulum] | several | - | ALDH2 | -
(reversible) (No3) | 7.9365e-05 prot_P30837 [extracellular] + pmet_HMR_1134_REV [endoplasmic reticulum] => 20-COOH-LTB4 [endoplasmic reticulum] + 2 H+ [endoplasmic reticulum] + NADH [endoplasmic reticulum] | several | - | ALDH1B1 | -
(reversible) (No4) | 7.9365e-05 prot_P49189 [extracellular] + pmet_HMR_1134_REV [endoplasmic reticulum] => 20-COOH-LTB4 [endoplasmic reticulum] + 2 H+ [endoplasmic reticulum] + NADH [endoplasmic reticulum] | several | - | ALDH9A1 | -
(reversible) (No5) | 7.9365e-05 prot_P49419 [extracellular] + pmet_HMR_1134_REV [endoplasmic reticulum] => 20-COOH-LTB4 [endoplasmic reticulum] + 2 H+ [endoplasmic reticulum] + NADH [endoplasmic reticulum] | several | - | ALDH7A1 | -
(No2) | 0.00038742 prot_P28332 [extracellular] + pmet_HMR_1131 [endoplasmic reticulum] => 20-oxo-LTB4 [endoplasmic reticulum] + H+ [endoplasmic reticulum] + NADH [endoplasmic reticulum] | several | - | ADH6 | -
(No3) | 0.00038742 prot_P07327 [extracellular] + pmet_HMR_1131 [endoplasmic reticulum] => 20-oxo-LTB4 [endoplasmic reticulum] + H+ [endoplasmic reticulum] + NADH [endoplasmic reticulum] | several | - | ADH1A | -
(No4) | 0.00038742 prot_P40394 [extracellular] + pmet_HMR_1131 [endoplasmic reticulum] => 20-oxo-LTB4 [endoplasmic reticulum] + H+ [endoplasmic reticulum] + NADH [endoplasmic reticulum] | several | - | ADH7 | -
(No5) | 0.00038742 prot_P00325 [extracellular] + pmet_HMR_1131 [endoplasmic reticulum] => 20-oxo-LTB4 [endoplasmic reticulum] + H+ [endoplasmic reticulum] + NADH [endoplasmic reticulum] | several | - | ADH1B | -
(No6) | 1.5288e-07 prot_P11766 [extracellular] + pmet_HMR_1131 [endoplasmic reticulum] => 20-oxo-LTB4 [endoplasmic reticulum] + H+ [endoplasmic reticulum] + NADH [endoplasmic reticulum] | several | - | ADH5 | -
(No7) | 0.00038742 prot_P08319 [extracellular] + pmet_HMR_1131 [endoplasmic reticulum] => 20-oxo-LTB4 [endoplasmic reticulum] + H+ [endoplasmic reticulum] + NADH [endoplasmic reticulum] | several | - | ADH4 | -
(No8) | 0.00038742 prot_P00326 [extracellular] + pmet_HMR_1131 [endoplasmic reticulum] => 20-oxo-LTB4 [endoplasmic reticulum] + H+ [endoplasmic reticulum] + NADH [endoplasmic reticulum] | several | - | ADH1C | -
(arm) | 5-oxo-6-trans-LTB4 + H+ + NADPH => pmet_HMR_1146 | cytosol | - | DHRS4 or CBR1 or CBR3 | -
(No1) | 1.5518e-06 prot_Q9BTZ2 [extracellular] + pmet_HMR_1146 [cytosol] => 6-trans-LTB4 [cytosol] + NADP+ [cytosol] | several | - | DHRS4 | -
(reversible) (arm) | 6-trans-LTB4 + NADP+ => pmet_HMR_1146_REV | cytosol | - | DHRS4 or CBR1 or CBR3 | -
(reversible) (No1) | 1.1431e-06 prot_Q9BTZ2 [extracellular] + pmet_HMR_1146_REV [cytosol] => 5-oxo-6-trans-LTB4 [cytosol] + H+ [cytosol] + NADPH [cytosol] | several | - | DHRS4 | -
(arm) | 5-oxo-6-trans-LTB4 + H+ + NADPH => pmet_HMR_1149 | cytosol | - | CYP3A43 or CYP2D6 or CYP3A5 or CYP2C18 or CYP2E1 or CYP2J2 or CYP19A1 or CYP1B1 or CYP2C9 or CYP2C8 or CYP1A1 or CYP1A2 or CYP4B1 or CYP2U1 or CYP3A4 or CYP3A7 or CYP2S1 or CYP4F11 or CYP4Z1 or CYP4F12 or CYP4X1 or CYP4F8 or CYP2B6 or CYP2F1 or CYP2A13 or CYP2A7 or CYP2A6 | -
(No1) | 2.1786e-05 prot_Q9HB55 [extracellular] + pmet_HMR_1149 [cytosol] => 6,7-dihydro-5-oxo-LTB4 [cytosol] + NADP+ [cytosol] | several | - | CYP3A43 | -
(arm) | 6,7-dihydro-5-oxo-LTB4 + H+ + NADPH => pmet_HMR_1153 | cytosol | - | CYP3A43 or CYP2D6 or CYP3A5 or CYP2C18 or CYP2E1 or CYP2J2 or CYP19A1 or CYP1B1 or CYP2C9 or CYP2C8 or CYP1A1 or CYP1A2 or CYP4B1 or CYP2U1 or CYP3A4 or CYP3A7 or CYP2C19 or CYP2S1 or CYP4F11 or CYP4Z1 or CYP4F12 or CYP4X1 or CYP4F8 or CYP2B6 or CYP2F1 or CYP2A13 or CYP2A7 or CYP2A6 | -
(No1) | 2.1786e-05 prot_Q9HB55 [extracellular] + pmet_HMR_1153 [cytosol] => 6,7-dihydro-LTB4 [cytosol] + NADP+ [cytosol] | several | - | CYP3A43 | -
(reversible) (arm) | 6,7-dihydro-LTB4 + NADP+ => pmet_HMR_1153_REV | cytosol | - | CYP3A43 or CYP2D6 or CYP3A5 or CYP2C18 or CYP2E1 or CYP2J2 or CYP19A1 or CYP1B1 or CYP2C9 or CYP2C8 or CYP1A1 or CYP1A2 or CYP4B1 or CYP2U1 or CYP3A4 or CYP3A7 or CYP2C19 or CYP2S1 or CYP4F11 or CYP4Z1 or CYP4F12 or CYP4X1 or CYP4F8 or CYP2B6 or CYP2F1 or CYP2A13 or CYP2A7 or CYP2A6 | -
(reversible) (No1) | 2.2694e-06 prot_Q9HB55 [extracellular] + pmet_HMR_1153_REV [cytosol] => 6,7-dihydro-5-oxo-LTB4 [cytosol] + H+ [cytosol] + NADPH [cytosol] | several | - | CYP3A43 | -
(reversible) (arm) | 6,7-dihydro-5-oxo-LTB4 + NADP+ => pmet_HMR_1149_REV | cytosol | - | CYP3A43 or CYP2D6 or CYP3A5 or CYP2C18 or CYP2E1 or CYP2J2 or CYP19A1 or CYP1B1 or CYP2C9 or CYP2C8 or CYP1A1 or CYP1A2 or CYP4B1 or CYP2U1 or CYP3A4 or CYP3A7 or CYP2S1 or CYP4F11 or CYP4Z1 or CYP4F12 or CYP4X1 or CYP4F8 or CYP2B6 or CYP2F1 or CYP2A13 or CYP2A7 or CYP2A6 | -
(reversible) (No1) | 2.2694e-06 prot_Q9HB55 [extracellular] + pmet_HMR_1149_REV [cytosol] => 5-oxo-6-trans-LTB4 [cytosol] + H+ [cytosol] + NADPH [cytosol] | several | - | CYP3A43 | -
(reversible) (No2) | 2.2694e-06 prot_P10635 [extracellular] + pmet_HMR_1149_REV [cytosol] => 5-oxo-6-trans-LTB4 [cytosol] + H+ [cytosol] + NADPH [cytosol] | several | - | CYP2D6 | -
(reversible) (No3) | 2.2694e-06 prot_P20815 [extracellular] + pmet_HMR_1149_REV [cytosol] => 5-oxo-6-trans-LTB4 [cytosol] + H+ [cytosol] + NADPH [cytosol] | several | - | CYP3A5 | -
(reversible) (No4) | 2.2694e-06 prot_P33260 [extracellular] + pmet_HMR_1149_REV [cytosol] => 5-oxo-6-trans-LTB4 [cytosol] + H+ [cytosol] + NADPH [cytosol] | several | - | CYP2C18 | -
(reversible) (No5) | 6.5669e-06 prot_P05181 [extracellular] + pmet_HMR_1149_REV [cytosol] => 5-oxo-6-trans-LTB4 [cytosol] + H+ [cytosol] + NADPH [cytosol] | several | - | CYP2E1 | -
(reversible) (No6) | 2.2694e-06 prot_P51589 [extracellular] + pmet_HMR_1149_REV [cytosol] => 5-oxo-6-trans-LTB4 [cytosol] + H+ [cytosol] + NADPH [cytosol] | several | - | CYP2J2 | -
(reversible) (No7) | 5.3163e-06 prot_P11511 [extracellular] + pmet_HMR_1149_REV [cytosol] => 5-oxo-6-trans-LTB4 [cytosol] + H+ [cytosol] + NADPH [cytosol] | several | - | CYP19A1 | -
(reversible) (No8) | 2.2694e-06 prot_Q16678 [extracellular] + pmet_HMR_1149_REV [cytosol] => 5-oxo-6-trans-LTB4 [cytosol] + H+ [cytosol] + NADPH [cytosol] | several | - | CYP1B1 | -
(reversible) (No9) | 6.5669e-06 prot_P11712 [extracellular] + pmet_HMR_1149_REV [cytosol] => 5-oxo-6-trans-LTB4 [cytosol] + H+ [cytosol] + NADPH [cytosol] | several | - | CYP2C9 | -